One subsystem of bin28.fa_assembly.RAST.mdl (vicru93/Community-scale-metabolic-modelling-in-AD), a genome-scale metabolic model of an organism or community that the file does not name: 7 reactions and 18 genes.
The model file names no subsystems; reactions are grouped by the subsystem or pathway that their identifiers have in BiGG, VMH, KEGG or MetaCyc, so a group may be only a fragment of its pathway.

1. 2,5-Diaminopyrimidine nucleoside triphosphate mutase, EC 3.5.4.16
   2,5-Diaminopyrimidine nucleoside triphosphate <-> 2,5-Diamino-6-(5'-triphosphoryl-3',4'-trihydroxy-2'-oxopentyl)- amino-4-oxopyrimidine  (cytosol)
   Genes: bin28.fa_assembly.RAST.CDS.1285_mRNA and bin28.fa_assembly.RAST.CDS.2092 and bin28.fa_assembly.RAST.CDS.1285 and bin28.fa_assembly.RAST.CDS.2092_mRNA

2. ATP:2-amino-4-hydroxy-6-hydroxymethyl-7,8-dihydropteridine 6'-pyrophosphotransferase, EC 2.7.6.3
   ATP + 6-hydroxymethyl dihydropterin -> AMP + H+ + 2-Amino-4-hydroxy-6-hydroxymethyl-7-8-dihydropteridinediphosphate  (cytosol)
   Genes: bin28.fa_assembly.RAST.CDS.176 and bin28.fa_assembly.RAST.CDS.1072_mRNA and bin28.fa_assembly.RAST.CDS.311 and bin28.fa_assembly.RAST.CDS.311_mRNA and bin28.fa_assembly.RAST.CDS.1072 and bin28.fa_assembly.RAST.CDS.176_mRNA

3. 2-amino-4-hydroxy-6-hydroxymethyl-7,8-dihydropteridine-diphosphate:4-aminobenzoate 2-amino-4-hydroxydihydropteridine-6-methenyltransferase, EC 2.5.1.15
   ABEE + 2-Amino-4-hydroxy-6-hydroxymethyl-7-8-dihydropteridinediphosphate -> PPi + H+ + Dihydropteroate  (cytosol)
   Genes: (bin28.fa_assembly.RAST.CDS.1888 and bin28.fa_assembly.RAST.CDS.1888_mRNA and bin28.fa_assembly.RAST.CDS.1889 and bin28.fa_assembly.RAST.CDS.1889_mRNA) or (bin28.fa_assembly.RAST.CDS.176 and bin28.fa_assembly.RAST.CDS.1072_mRNA and bin28.fa_assembly.RAST.CDS.311 and bin28.fa_assembly.RAST.CDS.311_mRNA and bin28.fa_assembly.RAST.CDS.1072 and bin28.fa_assembly.RAST.CDS.176_mRNA)

4. 2-amino-4-hydroxy-6-hydroxymethyl-7,8-dihydropteridine:4-aminobenzoate 2-amino-4-hydroxydihydropteridine-6-methenyltransferase, EC 2.5.1.15
   ABEE + 6-hydroxymethyl dihydropterin <-> H2O + Dihydropteroate  (cytosol)
   Genes: (bin28.fa_assembly.RAST.CDS.1888 and bin28.fa_assembly.RAST.CDS.1888_mRNA and bin28.fa_assembly.RAST.CDS.1889 and bin28.fa_assembly.RAST.CDS.1889_mRNA) or (bin28.fa_assembly.RAST.CDS.176 and bin28.fa_assembly.RAST.CDS.1072_mRNA and bin28.fa_assembly.RAST.CDS.311 and bin28.fa_assembly.RAST.CDS.311_mRNA and bin28.fa_assembly.RAST.CDS.1072 and bin28.fa_assembly.RAST.CDS.176_mRNA)

5. 7,8-dihydropteroate:L-glutamate ligase (ADP-forming), EC 6.3.2.12, 6.3.2.17
   ATP + L-Glutamate + Dihydropteroate -> ADP + Phosphate + H+ + Dihydrofolate  (cytosol)
   Genes: bin28.fa_assembly.RAST.CDS.1933 and bin28.fa_assembly.RAST.CDS.896

6. 2-Amino-4-hydroxy-6-(erythro-1,2,3-trihydroxypropyl) dihydropteridine triphosphate phosphohydrolase (alkaline optimum), EC 3.1.3.1
   3 H2O + 7,8-Dihydroneopterin 3'-triphosphate -> 3 Phosphate + 3 H+ + Dihydroneopterin  (cytosol)
   Genes: bin28.fa_assembly.RAST.CDS.504_mRNA and bin28.fa_assembly.RAST.CDS.504

7. Tetrahydrofolate:L-glutamate gamma-ligase (ADP-forming), EC 6.3.2.17
   ATP + L-Glutamate + Tetrahydrofolate -> ADP + Phosphate + H+ + THF-L-glutamate  (cytosol)
   Genes: bin28.fa_assembly.RAST.CDS.1933 and bin28.fa_assembly.RAST.CDS.896

Genes: bin28.fa_assembly.RAST.CDS.1888, bin28.fa_assembly.RAST.CDS.1888_mRNA, bin28.fa_assembly.RAST.CDS.1889, bin28.fa_assembly.RAST.CDS.1889_mRNA, bin28.fa_assembly.RAST.CDS.176, bin28.fa_assembly.RAST.CDS.1072_mRNA, bin28.fa_assembly.RAST.CDS.311, bin28.fa_assembly.RAST.CDS.311_mRNA, bin28.fa_assembly.RAST.CDS.1072, bin28.fa_assembly.RAST.CDS.176_mRNA, bin28.fa_assembly.RAST.CDS.1285_mRNA, bin28.fa_assembly.RAST.CDS.2092, bin28.fa_assembly.RAST.CDS.1285, bin28.fa_assembly.RAST.CDS.2092_mRNA, bin28.fa_assembly.RAST.CDS.504_mRNA, bin28.fa_assembly.RAST.CDS.504, bin28.fa_assembly.RAST.CDS.1933, bin28.fa_assembly.RAST.CDS.896

Subsystem: Folate biosynthesis